Folate biosynthesis in Clostridium kluyveri (strain ATCC 8527 / DSM 555 / NCIMB 10680)
Subsystem of Path2Models BMID000000142017, a genome-scale metabolic model of Clostridium kluyveri (strain ATCC 8527 / DSM 555 / NCIMB 10680). It holds 23 reactions and 10 genes.
The model assigns no subsystems; reactions are grouped by the KEGG pathway of their KEGG reaction, so a group may be only a fragment of its pathway. Arrows are two-way because the pipeline did not curate directions.

1. dihydrofolate:NAD+ oxidoreductase (MNXR14999_i), EC 1.5.1.3
   H(+) + NADH(2-) + folate <-> dihydrofolate(2-) + NAD(+)  (intracellular)
   Genes: CKL_2200

2. 5,6,7,8-tetrahydrofolate:NAD+ oxidoreductase (MNXR14705_i), EC 1.5.1.3
   H(+) + NADH(2-) + dihydrofolate(2-) <-> (6S)-5,6,7,8-tetrahydrofolate + NAD(+)  (intracellular)
   Genes: CKL_2200

3. 5,6,7,8-tetrahydrofolate:NAD+ oxidoreductase (MNXR14706_i), EC 1.5.1.3
   2 H(+) + 2 NADH(2-) + folate <-> (6S)-5,6,7,8-tetrahydrofolate + 2 NAD(+)  (intracellular)
   Genes: CKL_2200

4. 5,6,7,8-tetrahydrofolate:NADP+ oxidoreductase (MNXR1561_i), EC 1.5.1.3
   H(+) + dihydrofolate(2-) + NADPH <-> NADP(+) + (6S)-5,6,7,8-tetrahydrofolate  (intracellular)
   Genes: CKL_2200 or MetaCyc_GJF1_2193_MONOMER

5. dihydrofolate:NADP+ oxidoreductase (MNXR2269_i), EC 1.5.1.3
   H(+) + NADPH + folate <-> dihydrofolate(2-) + NADP(+)  (intracellular)
   Genes: CKL_2200

6. 7,8-dihydropteroate:L-glutamate ligase (ADP-forming) (MNXR32670_i), EC 6.3.2.12, 6.3.2.17
   H(+) + dihydrofolate(2-) + ADP + phosphate <-> ATP + L-glutamate + 7,8-dihydropteroate  (intracellular)
   Genes: CKL_3218 or MetaCyc_GJF1_3211_MONOMER

7. 2-amino-4-hydroxy-6-hydroxymethyl-7,8-dihydropteridine-diphosphate:4-aminobenzoate 2-amino-4-hydroxydihydropteridine-6-methenyltransferase (MNXR55231_i), EC 2.5.1.15
   2-Amino-4-hydroxy-6-hydroxymethyl-7,8-dihydropteridine diphosphate + 4-aminobenzoate <-> diphosphate(3-) + 7,8-dihydropteroate  (intracellular)
   Genes: CKL_0957

8. 2-amino-4-hydroxy-6-hydroxymethyl-7,8-dihydropteridine:4-aminobenzoate 2-amino-4-hydroxydihydropteridine-6-methenyltransferase (MNXR1587_i), EC 2.5.1.15
   H2O + 7,8-dihydropteroate <-> 4-aminobenzoate + 2-amino-6-(hydroxymethyl)-7,8-dihydropteridin-4-ol  (intracellular)
   Genes: CKL_0957

9. ATP:2-amino-4-hydroxy-6-hydroxymethyl-7,8-dihydropteridine 6'-pyrophosphotransferase (MNXR55638_i), EC 2.7.6.3
   H(+) + 2-Amino-4-hydroxy-6-hydroxymethyl-7,8-dihydropteridine diphosphate + AMP <-> ATP + 2-amino-6-(hydroxymethyl)-7,8-dihydropteridin-4-ol  (intracellular)
   Genes: CKL_0960 or MetaCyc_GJF1_960_MONOMER

10. 2-amino-4-hydroxy-6-(D-erythro-1,2,3-trihydroxypropyl)-7,8-dihydropteridine glycolaldehyde-lyase (MNXR1567_i), EC 4.1.2.25
   7,8-dihydroneopterin <-> glycolaldehyde + 2-amino-6-(hydroxymethyl)-7,8-dihydropteridin-4-ol  (intracellular)
   Genes: CKL_0960 or MetaCyc_GJF1_960_MONOMER

11. 4-amino-4-deoxychorismate pyruvate-lyase (MNXR467_i), EC 4.1.3.38
   H(+) + pyruvate + 4-aminobenzoate <-> 4-amino-4-deoxychorismate(1-)  (intracellular)

12. chorismate:L-glutamine aminotransferase (MNXR30623_i), EC 2.6.1.85
   chorismate(2-) + L-glutamine zwitterion <-> 4-amino-4-deoxychorismate(1-) + L-glutamate  (intracellular)
   Genes: MetaCyc_GJF1_2407_MONOMER

13. Tetrahydrofolyl-[Glu](n):L-glutamate gamma-ligase (ADP-forming) (MNXR36005_i), EC 6.3.2.17
   Tetrahydrofolyl-[Glu](n) + ATP + L-glutamate <-> Tetrahydrofolyl-[Glu](n) + ADP + phosphate  (intracellular)
   Genes: CKL_3218

14. Tetrahydrofolate:L-glutamate gamma-ligase (ADP-forming) (MNXR55940_i), EC 6.3.2.17
   ATP + (6S)-5,6,7,8-tetrahydrofolate + L-glutamate <-> a tetrahydrofolate-glutamate + ADP + phosphate  (intracellular)
   Genes: CKL_3218

15. R04638 (MNXR1717_i), EC 3.6.1.-, 3.6.1.n4
   H2O + 7,8-dihydroneopterin 3'-triphosphate(4-) <-> H(+) + diphosphate(3-) + 7,8-dihydroneopterin 3'-phosphate(2-)  (intracellular)

16. R04621 (MNXR1716_i), EC 3.6.1.-
   phosphate + 7,8-dihydroneopterin <-> 7,8-dihydroneopterin 3'-phosphate(2-) + H2O  (intracellular)

17. 5,6,7,8-tetrahydrofolate:NADP+ oxidoreductase (MNXR14707_i), EC 1.5.1.3
   2 H(+) + 2 NADPH + folate <-> 2 NADP(+) + (6S)-5,6,7,8-tetrahydrofolate  (intracellular)
   Genes: CKL_2200

18. 7-aminomethyl-7-carbaguanine:NADP+ oxidoreductase (MNXR8748_i), EC 1.7.1.13
   3 H(+) + 7-cyano-7-deazaguanine + 2 NADPH <-> 7-ammoniomethyl-7-deazaguanine + 2 NADP(+)  (intracellular)

19. 2-Amino-4-hydroxy-6-(erythro-1,2,3-trihydroxypropyl) dihydropteridine triphosphate hydrolase (MNXR59688_i), EC 3.5.4.16
   H(+) + H2O + 7,8-dihydroneopterin 3'-triphosphate(4-) <-> 2,5-Diamino-6-(5'-triphosphoryl-3',4'-trihydroxy-2'-oxopentyl)- amino-4-oxopyrimidine  (intracellular)
   Genes: CKL_0958

20. 2,5-Diaminopyrimidine nucleoside triphosphate mutase (MNXR59765_i), EC 3.5.4.16
   H(+) + triaminopyrimidine triphosphate <-> 2,5-Diamino-6-(5'-triphosphoryl-3',4'-trihydroxy-2'-oxopentyl)- amino-4-oxopyrimidine  (intracellular)
   Genes: CKL_0958

21. GTP 8,9-hydrolase (MNXR59148_i), EC 3.5.4.16
   H(+) + H2O + GTP <-> Formamidopyrimidine nucleoside triphosphate  (intracellular)
   Genes: CKL_0958

22. formamidopyrimidine nucleoside triphosphate amidohydrolase (MNXR59764_i), EC 3.5.4.16
   H2O + Formamidopyrimidine nucleoside triphosphate <-> 2 H(+) + formate + triaminopyrimidine triphosphate  (intracellular)
   Genes: CKL_0958

23. 7-carboxy-7-carbaguanine:ammonia ligase (ADP-forming) (MNXR19155_i), EC 6.3.4.20
   H(+) + H2O + 7-cyano-7-deazaguanine + ADP + phosphate <-> NH4(+) + ATP + 7-carboxy-7-deazaguanine  (intracellular)
   Genes: CKL_0424

Genes: CKL_2200, MetaCyc_GJF1_2193_MONOMER, CKL_3218, MetaCyc_GJF1_3211_MONOMER, CKL_0957, CKL_0960, MetaCyc_GJF1_960_MONOMER, CKL_0958, CKL_0424, MetaCyc_GJF1_2407_MONOMER